Reactions with no subsystem in Oscillibacter sp KLE 1728
Subsystem of AGORA2 Oscillibacter sp KLE 1728, a genome-scale metabolic model of Oscillibacter sp KLE 1728, version 2.01. It holds 1 reaction.

1. bio1
   0.0030965 10-Formyltetrahydrofolate + 0.0030965 2-Demethylmenaquinone 8 + 0.0030965 5-Methyltetrahydrofolate + 0.0030965 acyl carrier protein + 0.025011 Peptidoglycan polymer (n subunits) + 0.0030965 Adenosylcobalamin + 0.42793 L-alanine + 0.0030965 S-Adenosyl-L-methionine + 0.2467 L-arginine + 0.20083 L-asparagine + 0.20083 L-aspartate + 40.1102 ATP + 0.0030965 calcium(2+) + 0.0030965 Chloride + 0.010648 cardiolipin (tetraoctadecanoyl, n-C18:0) + 0.010648 cardiolipin (14-methyl-hexadecanoyl, anteiso-C17) + 0.010648 cardiolipin (15-methyl-hexadecanoyl, iso-C17) + 0.0030965 CoA + 0.0030965 Co2+ + 0.084104 CTP + 0.0030965 Cu2+ + 0.076147 L-cysteine + 0.012943 dATP + 0.019095 dCTP + 0.019095 dGTP + DNA replication + 0.012943 dTTP + 0.0030965 FAD + 0.0030965 Fe2+ + 0.0030965 Fe3+ + 0.21909 L-glutamine + 0.21909 L-glutamate + 0.50987 Glycine + 0.001806 glycerol teichoic acid (n=45), linked, unsubstituted + 0.001806 glycerol teichoic acid (n=45), linked, D-ala substituted + 0.001806 glycerol teichoic acid (n=45), linked, glucose substituted + 0.0030965 Reduced glutathione + 0.13541 GTP + 35.5403 H2O + 0.079264 L-histidine + 0.2418 L-isoleucine + 0.0030965 potassium + 0.37539 L-leucine + 0.28544 L-lysine + 0.1278 L-methionine + 0.0030965 magnesium + 0.0030965 Mn2+ + 0.0030965 Menaquinone 8 + 0.0030965 NAD+ + 0.0030965 NADP+ + 0.010648 phosphatidylethanolamine (dioctadecanoyl, n-C18:0) + 0.010648 Phosphatidylethanolamine (14-methyl-hexadecanoyl, anteiso-C17) + 0.010648 Phosphatidylethanolamine (15-methyl-hexadecanoyl, iso-C17) + 0.010648 Phosphatidylglycerol (dioctadecanoyl, n-C18:0) + 0.010648 Phosphatidylglycerol (14-methyl-hexadecanoyl, anteiso-C17) + 0.010648 Phosphatidylglycerol (15-methyl-hexadecanoyl, iso-C17) + 0.15452 L-phenylalanine + 0.0030965 Protoheme + 0.18435 L-proline + Protein biosynthesis + 0.0030965 Putrescine + 0.0030965 Pyridoxal 5-phosphate + 0.0030965 Ubiquinone-8 + 0.0030965 Riboflavin + RNA transcription + 0.17946 L-serine + 0.0030965 Siroheme + 0.0030965 sulfate + 0.0030965 Spermidine + 0.001885 minor teichoic acid (acetylgalactosamine glucose phosphate, n=30) + 0.0030965 5,6,7,8-Tetrahydrofolate + 0.0030965 Thiamine diphosphate + 0.21107 L-threonine + 0.047202 L-tryptophan + 0.12068 L-tyrosine + 0.025011 Undecaprenyl diphosphate + 0.090832 UTP + 0.35223 L-valine + 0.0030965 Zinc => 0.025011 Peptidoglycan polymer (n-1 subunits) + 40 ADP + 0.0030965 apoprotein + Produced biomass + 0.0030965 Cobinamide + 0.0030965 5,6-Dimethylbenzimidazole + 40 H+ + 39.9969 phosphate + 0.48459 Diphosphate  (cytoplasm)